One subsystem of iSbBS512_1146 (pascalaldo/bigg_models_data), a genome-scale metabolic model of an organism or community that the file does not name: 18 reactions and 18 genes.
The model file names no subsystems; reactions are grouped by the subsystem or pathway that their identifiers have in BiGG, VMH, KEGG or MetaCyc, so a group may be only a fragment of its pathway.

- L-Aspartate + ATP <-> 4-Phospho-L-aspartate + ADP in the cytosol. aspartate kinase (EC 2.7.2.4), encoded by SbBS512_E0002 or SbBS512_E4426 or SbBS512_E4529.
- L-Aspartate 4-semialdehyde + NADP+ + Phosphate <-> 4-Phospho-L-aspartate + H+ + NADPH in the cytosol. aspartate-semialdehyde dehydrogenase (EC 1.2.1.11), encoded by SbBS512_E3891.
- L-Allo-threonine + NADP+ <-> L-2-Amino-3-oxobutanoate + H+ + NADPH in the cytosol. L-allo-threonine dehydrogenase (EC 1.1.1.381), encoded by SbBS512_E1701.
- L-2-Amino-3-oxobutanoate + H+ -> Aminoacetone + CO2 in the cytosol. L-2-amino-3-oxobutanoate decarboxylation (spontaneous) (EC 1.1.1.381), spontaneous (no gene).
- Aminoacetone + H+ + NADH <-> 1-Aminopropan-2-ol + NAD+ in the cytosol. aminopropanol dehydrogenase reversible (EC 1.1.1.75, 2.3.1.37), encoded by SbBS512_E4432.
- L-Homoserine + NADP+ <-> L-Aspartate 4-semialdehyde + H+ + NADPH in the cytosol. homoserine dehydrogenase (NADPH) (EC 1.1.1.3), encoded by SbBS512_E4426 or SbBS512_E0002.
- L-Aspartate 4-semialdehyde + Pyruvate -> 2,3-Dihydrodipicolinate + 2 H2O + H+ in the cytosol. dihydrodipicolinate synthase, encoded by SbBS512_E2850.
- 2,3-Dihydrodipicolinate + H+ + NADPH -> NADP+ + 2,3,4,5-Tetrahydrodipicolinate in the cytosol. dihydrodipicolinate reductase (NADPH) (EC 1.3.1.26), encoded by SbBS512_E0035.
- H2O + Succinyl-CoA + 2,3,4,5-Tetrahydrodipicolinate -> CoA + N-Succinyl-2-L-amino-6-oxoheptanedioate in the cytosol. tetrahydrodipicolinate succinylase (EC 2.3.1.117), encoded by SbBS512_E0158.
- 2-Oxoglutarate + N-Succinyl-LL-2,6-diaminoheptanedioate <-> L-Glutamate + N-Succinyl-2-L-amino-6-oxoheptanedioate in the cytosol. succinyldiaminopimelate transaminase (EC 2.6.1.17), encoded by SbBS512_E3735.
- ATP + L-Homoserine -> ADP + H+ + O-Phospho-L-homoserine in the cytosol. homoserine kinase (EC 2.7.1.39), encoded by SbBS512_E0003.
- H2O + O-Phospho-L-homoserine -> Phosphate + L-Threonine in the cytosol. threonine synthase (EC 4.2.3.1), encoded by SbBS512_E0004.
- H2O + L-Threonine O-3-phosphate -> Phosphate + L-Threonine in the periplasm. phospho-L-threonine phosphatase (periplasmic) (EC 3.1.3), encoded by SbBS512_E4569.
- H2O + N-Succinyl-LL-2,6-diaminoheptanedioate -> LL-2,6-Diaminoheptanedioate + Succinate in the cytosol. succinyl-diaminopimelate desuccinylase (EC 3.5.1.18), encoded by SbBS512_E2843.
- LL-2,6-Diaminoheptanedioate <-> meso-2,6-Diaminoheptanedioate in the cytosol. diaminopimelate epimerase (EC 5.1.1.7), encoded by SbBS512_E4269.
- meso-2,6-Diaminoheptanedioate + H+ -> CO2 + L-Lysine in the cytosol. diaminopimelate decarboxylase (EC 4.1.1.20), encoded by SbBS512_E3024.
- H+ + L-Lysine -> 1,5-Diaminopentane + CO2 in the cytosol. lysine decarboxylase (EC 4.1.1.18), encoded by SbBS512_E0179.
- L-Lysine -> (3S)-3,6-Diaminohexanoate in the cytosol. lysine 2,3-aminomutase (EC 5.4.3.2), encoded by SbBS512_E4676.

Genes: SbBS512_E4432, SbBS512_E3891, SbBS512_E0002, SbBS512_E4426, SbBS512_E4529, SbBS512_E1701, SbBS512_E3024, SbBS512_E4269, SbBS512_E0035, SbBS512_E2850, SbBS512_E0003, SbBS512_E0179, SbBS512_E4569, SbBS512_E2843, SbBS512_E3735, SbBS512_E0158, SbBS512_E0004, SbBS512_E4676

Subsystem: Threonine and Lysine Metabolism